A KEGG organism pathway
Organism: Streptomyces sp. RPA4-2 (Prokaryotes > Bacteria > Actinomycetota > Streptomyces)
The steps and any description are KEGG's general ones. This genome's genes are matched to them by orthology.

## Genes
  secY (HEP85_24060): (GenBank) preprotein translocase subunit SecY [K03076]
  secY (HEP85_34250): (GenBank) preprotein translocase subunit SecY [K03076]
  secE (HEP85_23810): (GenBank) preprotein translocase subunit SecE [K03073]
  secG (HEP85_10800): (GenBank) preprotein translocase subunit SecG [K03075]
  secD (HEP85_08300): (GenBank) protein translocase subunit SecD [K03072]
  secF (HEP85_08295): (GenBank) protein translocase subunit SecF [K03074]
  secD (HEP85_03265): (GenBank) protein translocase subunit SecD [K12257]
  yajC (HEP85_08305): (GenBank) preprotein translocase subunit YajC [K03210]
  HEP85_15840: YidC/Oxa1 family membrane protein insertase [K03217]
  yidC (HEP85_20895): (GenBank) membrane protein insertase YidC [K03217]
  secA (HEP85_16600): (GenBank) preprotein translocase subunit SecA [K03070; EC 7.4.2.8]
  ffh (HEP85_28550): (GenBank) signal recognition particle protein [K03106; EC 3.6.5.4]
  ffs (HEP85_19800): (GenBank) signal recognition particle sRNA small type [K01983]
  ftsY (HEP85_28520): (GenBank) signal recognition particle-docking protein FtsY [K03110]
  HEP85_11915: ArsA family ATPase [K01551; EC 7.3.2.7, 7.3.-.-]
  tatA (HEP85_38790): (GenBank) Sec-independent protein translocase subunit TatA [K03116]
  HEP85_26215: sec-independent translocase [K03117]
  HEP85_38785: Sec-independent protein translocase TatB [K03117]
  tatC (HEP85_08960): (GenBank) twin-arginine translocase subunit TatC [K03118]
  tatC (HEP85_38795): (GenBank) twin-arginine translocase subunit TatC [K03118]
  lepB (HEP85_28600): (GenBank) signal peptidase I [K03100; EC 3.4.21.89]
  lepB (HEP85_28605): (GenBank) signal peptidase I [K03100; EC 3.4.21.89]
  lepB (HEP85_28610): (GenBank) signal peptidase I [K03100; EC 3.4.21.89]
  lepB (HEP85_28615): (GenBank) signal peptidase I [K03100; EC 3.4.21.89]
  lspA (HEP85_11630): (GenBank) signal peptidase II [K03101; EC 3.4.23.36]

Name of this pathway: Protein export - Streptomyces sp. RPA4-2
KEGG pathway srpz03060
Class: Genetic Information Processing > Folding, sorting and degradation

The protein export is the active transport of proteins from the cytoplasm to the exterior of the cell, or to the periplasmic compartment in Gram-negative bacteria. The sec dependent pathway is the general protein export system that transports newly synthesized proteins into or across the cell membrane. The translocation channel is formed from a conserved trimeric membrane protein complex, called the Sec61/SecY complex. The twin-arginine translocation (Tat) pathway is another protein transport system that transports folded proteins in bacteria, archaea, and chloroplasts. Many Tat systems comprise three functionally different membrane proteins, TatA, TatB, and TatC, but TatA and TatE seem to have overlapping functions, with TatA having by far the more important role.
